pcSecKmarx (edkerk/pcSecYeastSpecies): Transport (part 54 of 103)
Organism: an organism or community that the file does not name
21455 reactions and 269 genes.
The model file names no subsystems; reactions are grouped by the subsystem or pathway that their identifiers have in BiGG, VMH, KEGG or MetaCyc, so a group may be only a fragment of its pathway.

reaction | equation | compartment | EC | gene rule | PMID
r_1319_23_rvs_complex_formation | KLMA_30352_folding [cell envelope] → r 1319 23 rvs complex [cytoplasm] | several | - | - | -
r_1322_13_complex_formation | KLMA_30352_folding [cell envelope] → r 1322 13 complex [cytoplasm] | several | - | - | -
r_1327_23_complex_formation | KLMA_30352_folding [cell envelope] → r 1327 23 complex [cytoplasm] | several | - | - | -
r_1330_23_complex_formation | KLMA_30352_folding [cell envelope] → r 1330 23 complex [cytoplasm] | several | - | - | -
r_1332_18_complex_formation | KLMA_30352_folding [cell envelope] → r 1332 18 complex [cytoplasm] | several | - | - | -
r_1340_14_complex_formation | KLMA_30352_folding [cell envelope] → r 1340 14 complex [cytoplasm] | several | - | - | -
r_1342_23_complex_formation | KLMA_30352_folding [cell envelope] → r 1342 23 complex [cytoplasm] | several | - | - | -
r_1345_17_complex_formation | KLMA_30352_folding [cell envelope] → r 1345 17 complex [cytoplasm] | several | - | - | -
r_1354_24_complex_formation | KLMA_30352_folding [cell envelope] → r 1354 24 complex [cytoplasm] | several | - | - | -
r_1356_22_complex_formation | KLMA_30352_folding [cell envelope] → r 1356 22 complex [cytoplasm] | several | - | - | -
r_1357_25_complex_formation | KLMA_30352_folding [cell envelope] → r 1357 25 complex [cytoplasm] | several | - | - | -
r_1359_13_complex_formation | KLMA_30352_folding [cell envelope] → r 1359 13 complex [cytoplasm] | several | - | - | -
r_1361_24_complex_formation | KLMA_30352_folding [cell envelope] → r 1361 24 complex [cytoplasm] | several | - | - | -
r_1362_16_complex_formation | KLMA_30352_folding [cell envelope] → r 1362 16 complex [cytoplasm] | several | - | - | -
r_1363_25_complex_formation | KLMA_30352_folding [cell envelope] → r 1363 25 complex [cytoplasm] | several | - | - | -
r_1364_23_complex_formation | KLMA_30352_folding [cell envelope] → r 1364 23 complex [cytoplasm] | several | - | - | -
r_1365_27_complex_formation | KLMA_30352_folding [cell envelope] → r 1365 27 complex [cytoplasm] | several | - | - | -
r_1367_25_complex_formation | KLMA_30352_folding [cell envelope] → r 1367 25 complex [cytoplasm] | several | - | - | -
r_1368_23_complex_formation | KLMA_30352_folding [cell envelope] → r 1368 23 complex [cytoplasm] | several | - | - | -
r_1369_24_complex_formation | KLMA_30352_folding [cell envelope] → r 1369 24 complex [cytoplasm] | several | - | - | -
r_1370_14_complex_formation | KLMA_30352_folding [cell envelope] → r 1370 14 complex [cytoplasm] | several | - | - | -
r_1371_24_complex_formation | KLMA_30352_folding [cell envelope] → r 1371 24 complex [cytoplasm] | several | - | - | -
r_1373_24_complex_formation | KLMA_30352_folding [cell envelope] → r 1373 24 complex [cytoplasm] | several | - | - | -
r_1374_23_complex_formation | KLMA_30352_folding [cell envelope] → r 1374 23 complex [cytoplasm] | several | - | - | -
r_1375_24_complex_formation | KLMA_30352_folding [cell envelope] → r 1375 24 complex [cytoplasm] | several | - | - | -
r_1376_23_complex_formation | KLMA_30352_folding [cell envelope] → r 1376 23 complex [cytoplasm] | several | - | - | -
r_1377_25_complex_formation | KLMA_30352_folding [cell envelope] → r 1377 25 complex [cytoplasm] | several | - | - | -
r_1378_25_complex_formation | KLMA_30352_folding [cell envelope] → r 1378 25 complex [cytoplasm] | several | - | - | -
r_1379_24_complex_formation | KLMA_30352_folding [cell envelope] → r 1379 24 complex [cytoplasm] | several | - | - | -
r_1401_23_complex_formation | KLMA_30352_folding [cell envelope] → r 1401 23 complex [cytoplasm] | several | - | - | -
r_1402_23_complex_formation | KLMA_30352_folding [cell envelope] → r 1402 23 complex [cytoplasm] | several | - | - | -
r_1403_23_complex_formation | KLMA_30352_folding [cell envelope] → r 1403 23 complex [cytoplasm] | several | - | - | -
r_1559_23_complex_formation | KLMA_30352_folding [cell envelope] → r 1559 23 complex [cytoplasm] | several | - | - | -
r_1560_23_complex_formation | KLMA_30352_folding [cell envelope] → r 1560 23 complex [cytoplasm] | several | - | - | -
KLMA_30357 Signal peptidase | H2O [cytoplasm] + KLMA 30357 translocate 3 [cytoplasm] → KLMA_30357 [endoplasmic reticulum] + KLMA_30357_sp [endoplasmic reticulum] | several | - | - | -
KLMA_30357_ERNG_NG_OSTC_complex ER N-glycosylation | Glucose(3)Mannose(9)GlucoseNAc(2)-PP-dolichol [endoplasmic reticulum] + KLMA_30357 [endoplasmic reticulum] → dolichyl phosphate[endoplasmic reticulum] + KLMA_30357_G3M9 [endoplasmic reticulum] | several | - | - | -
KLMA_30357_export sp to cytosol | KLMA_30357_sp [endoplasmic reticulum] → KLMA 30357 sp [cytoplasm] | several | - | - | -
KLMA 30357 M9 ERADM sec Sbh1p Sss1p Ssh1p Cdc48p Ubx2p Ufd1p Npl4p complex | 8 Ubiquitin for Transfer [cytoplasm] + KLMA_30357_M9_misf_G5 [endoplasmic reticulum] → 8 Ubiquitin [cytoplasm] + KLMA 30357 M9 misf G6 [cytoplasm] | several | - | - | -
KLMA 30357 M9 ERAD sec Dsk2p Rad23p Png1p Uba1p complex | KLMA 30357 M9 misf G6 [cytoplasm] → 2 N-acetyl-alpha-D-glucosamine 1-phosphate [cytoplasm] + 7 D-mannose [endoplasmic reticulum] + KLMA 30357 misfolding [cytoplasm] | several | - | - | -
KLMA 30357 M8 GNG G4 mature GLER COPI formation Arf1p Gea1p Gea2p Rer1p Erd2p Cop1p Sec26p Sec27p Sec21p Ret2p Sec28p Ret3p | 2 H2O [cytoplasm] + 2 GTP [cytoplasm] + KLMA 30357 M8 GNG G4 mature[Golgi] [Golgi] → 2 H+ [cytoplasm] + 2 phosphate [cytoplasm] + 2 GDP [cytoplasm] + KLMA 30357 M8 GNG G4 mature COPI G1 [cytoplasm] | several | - | - | -
KLMA 30357 M8 GNG G4 mature GLER COPI uncoating and fission Rer1p Ret2p Cop1p Sec27p Sec21p Bet1p | KLMA 30357 M8 GNG G4 mature COPI G1 [cytoplasm] → KLMA_30357_mature [endoplasmic reticulum] | several | - | - | -
KLMA_30357_M8_GNG_G4_mature_GLER3_final demand | KLMA_30357_mature [endoplasmic reticulum] → KLMA_30357_folding [endoplasmic reticulum membrane] | several | - | - | -
r_0183_2_fwd_complex_formation | KLMA_30357_folding [endoplasmic reticulum membrane] → r 0183 2 fwd complex [cytoplasm] | several | - | - | -
r_0183_2_rvs_complex_formation | KLMA_30357_folding [endoplasmic reticulum membrane] → r 0183 2 rvs complex [cytoplasm] | several | - | - | -
r_0280_2_fwd_complex_formation | KLMA_30357_folding [endoplasmic reticulum membrane] → r 0280 2 fwd complex [cytoplasm] | several | - | - | -
r_0280_2_rvs_complex_formation | KLMA_30357_folding [endoplasmic reticulum membrane] → r 0280 2 rvs complex [cytoplasm] | several | - | - | -
r_0281_2_fwd_complex_formation | KLMA_30357_folding [endoplasmic reticulum membrane] → r 0281 2 fwd complex [cytoplasm] | several | - | - | -
r_0281_2_rvs_complex_formation | KLMA_30357_folding [endoplasmic reticulum membrane] → r 0281 2 rvs complex [cytoplasm] | several | - | - | -
r_0284_2_fwd_complex_formation | KLMA_30357_folding [endoplasmic reticulum membrane] → r 0284 2 fwd complex [cytoplasm] | several | - | - | -
r_0284_2_rvs_complex_formation | KLMA_30357_folding [endoplasmic reticulum membrane] → r 0284 2 rvs complex [cytoplasm] | several | - | - | -
r_0287_2_fwd_complex_formation | KLMA_30357_folding [endoplasmic reticulum membrane] → r 0287 2 fwd complex [cytoplasm] | several | - | - | -
r_0287_2_rvs_complex_formation | KLMA_30357_folding [endoplasmic reticulum membrane] → r 0287 2 rvs complex [cytoplasm] | several | - | - | -
r_0288_2_fwd_complex_formation | KLMA_30357_folding [endoplasmic reticulum membrane] → r 0288 2 fwd complex [cytoplasm] | several | - | - | -
r_0288_2_rvs_complex_formation | KLMA_30357_folding [endoplasmic reticulum membrane] → r 0288 2 rvs complex [cytoplasm] | several | - | - | -
r_0289_2_fwd_complex_formation | KLMA_30357_folding [endoplasmic reticulum membrane] → r 0289 2 fwd complex [cytoplasm] | several | - | - | -
r_0289_2_rvs_complex_formation | KLMA_30357_folding [endoplasmic reticulum membrane] → r 0289 2 rvs complex [cytoplasm] | several | - | - | -
r_0290_2_fwd_complex_formation | KLMA_30357_folding [endoplasmic reticulum membrane] → r 0290 2 fwd complex [cytoplasm] | several | - | - | -
r_0290_2_rvs_complex_formation | KLMA_30357_folding [endoplasmic reticulum membrane] → r 0290 2 rvs complex [cytoplasm] | several | - | - | -
r_0293_2_fwd_complex_formation | KLMA_30357_folding [endoplasmic reticulum membrane] → r 0293 2 fwd complex [cytoplasm] | several | - | - | -
r_0293_2_rvs_complex_formation | KLMA_30357_folding [endoplasmic reticulum membrane] → r 0293 2 rvs complex [cytoplasm] | several | - | - | -
r_0294_2_fwd_complex_formation | KLMA_30357_folding [endoplasmic reticulum membrane] → r 0294 2 fwd complex [cytoplasm] | several | - | - | -
r_0294_2_rvs_complex_formation | KLMA_30357_folding [endoplasmic reticulum membrane] → r 0294 2 rvs complex [cytoplasm] | several | - | - | -
r_0297_2_fwd_complex_formation | KLMA_30357_folding [endoplasmic reticulum membrane] → r 0297 2 fwd complex [cytoplasm] | several | - | - | -
r_0297_2_rvs_complex_formation | KLMA_30357_folding [endoplasmic reticulum membrane] → r 0297 2 rvs complex [cytoplasm] | several | - | - | -
r_0298_2_fwd_complex_formation | KLMA_30357_folding [endoplasmic reticulum membrane] → r 0298 2 fwd complex [cytoplasm] | several | - | - | -
r_0298_2_rvs_complex_formation | KLMA_30357_folding [endoplasmic reticulum membrane] → r 0298 2 rvs complex [cytoplasm] | several | - | - | -
r_0331_2_fwd_complex_formation | KLMA_30357_folding [endoplasmic reticulum membrane] → r 0331 2 fwd complex [cytoplasm] | several | - | - | -
r_0331_2_rvs_complex_formation | KLMA_30357_folding [endoplasmic reticulum membrane] → r 0331 2 rvs complex [cytoplasm] | several | - | - | -
r_0417_2_fwd_complex_formation | KLMA_30357_folding [endoplasmic reticulum membrane] → r 0417 2 fwd complex [cytoplasm] | several | - | - | -
r_0417_2_rvs_complex_formation | KLMA_30357_folding [endoplasmic reticulum membrane] → r 0417 2 rvs complex [cytoplasm] | several | - | - | -
r_0419_2_fwd_complex_formation | KLMA_30357_folding [endoplasmic reticulum membrane] → r 0419 2 fwd complex [cytoplasm] | several | - | - | -
r_0419_2_rvs_complex_formation | KLMA_30357_folding [endoplasmic reticulum membrane] → r 0419 2 rvs complex [cytoplasm] | several | - | - | -
r_0421_2_fwd_complex_formation | KLMA_30357_folding [endoplasmic reticulum membrane] → r 0421 2 fwd complex [cytoplasm] | several | - | - | -
r_0421_2_rvs_complex_formation | KLMA_30357_folding [endoplasmic reticulum membrane] → r 0421 2 rvs complex [cytoplasm] | several | - | - | -
r_0424_2_complex_formation | KLMA_30357_folding [endoplasmic reticulum membrane] → r 0424 2 complex [cytoplasm] | several | - | - | -
r_0425_complex_formation | KLMA_30357_folding [endoplasmic reticulum membrane] → r 0425 complex [cytoplasm] | several | - | - | -
r_0688_2_fwd_complex_formation | KLMA_30357_folding [endoplasmic reticulum membrane] → r 0688 2 fwd complex [cytoplasm] | several | - | - | -
r_0688_2_rvs_complex_formation | KLMA_30357_folding [endoplasmic reticulum membrane] → r 0688 2 rvs complex [cytoplasm] | several | - | - | -
r_0691_2_fwd_complex_formation | KLMA_30357_folding [endoplasmic reticulum membrane] → r 0691 2 fwd complex [cytoplasm] | several | - | - | -
r_0691_2_rvs_complex_formation | KLMA_30357_folding [endoplasmic reticulum membrane] → r 0691 2 rvs complex [cytoplasm] | several | - | - | -
r_1068_2_fwd_complex_formation | KLMA_30357_folding [endoplasmic reticulum membrane] → r 1068 2 fwd complex [cytoplasm] | several | - | - | -
r_1068_2_rvs_complex_formation | KLMA_30357_folding [endoplasmic reticulum membrane] → r 1068 2 rvs complex [cytoplasm] | several | - | - | -
r_1081_2_fwd_complex_formation | KLMA_30357_folding [endoplasmic reticulum membrane] → r 1081 2 fwd complex [cytoplasm] | several | - | - | -
r_1081_2_rvs_complex_formation | KLMA_30357_folding [endoplasmic reticulum membrane] → r 1081 2 rvs complex [cytoplasm] | several | - | - | -
r_1085_2_fwd_complex_formation | KLMA_30357_folding [endoplasmic reticulum membrane] → r 1085 2 fwd complex [cytoplasm] | several | - | - | -
r_1085_2_rvs_complex_formation | KLMA_30357_folding [endoplasmic reticulum membrane] → r 1085 2 rvs complex [cytoplasm] | several | - | - | -
r_1118_fwd_complex_formation | KLMA_30357_folding [endoplasmic reticulum membrane] → r 1118 fwd complex [cytoplasm] | several | - | - | -
r_1118_rvs_complex_formation | KLMA_30357_folding [endoplasmic reticulum membrane] → r 1118 rvs complex [cytoplasm] | several | - | - | -
KLMA_30378 Signal peptidase | H2O [cytoplasm] + KLMA 30378 translocate 3 [cytoplasm] → KLMA_30378 [endoplasmic reticulum] + KLMA_30378_sp [endoplasmic reticulum] | several | - | - | -
KLMA_30378_OG_EROG_Pmt2p_Pmt5p_Pmt1p_Pmt6p_Pmt4p_Pmt3p_complex ER O-glycosylation | dolichyl D-mannosyl phosphate [endoplasmic reticulum] + KLMA_30378 [endoplasmic reticulum] → dolichyl phosphate[endoplasmic reticulum] + KLMA_30378_OG_M1 [endoplasmic reticulum] | several | - | - | -
KLMA_30378_OG_M1_ERNG_NG_OSTC_complex ER N-glycosylation | 2 Glucose(3)Mannose(9)GlucoseNAc(2)-PP-dolichol [endoplasmic reticulum] + KLMA_30378_OG_M1 [endoplasmic reticulum] → 2 dolichyl phosphate[endoplasmic reticulum] + KLMA_30378_OG_M1_G3M9 [endoplasmic reticulum] | several | - | - | -
KLMA_30378_export sp to cytosol | KLMA_30378_sp [endoplasmic reticulum] → KLMA 30378 sp [cytoplasm] | several | - | - | -
KLMA_30378_OG_M1_M9_Survaliancecplx formation of misfoled protein_Yos9p_Hrd1p_Hrd3p | 8 Ubiquitin for Transfer [cytoplasm] + KLMA_30378_OG_M1_M9_misf_G5 [endoplasmic reticulum] → 8 Ubiquitin [cytoplasm] + KLMA 30378 OG M1 M9 misf G6 [cytoplasm] | several | - | - | -
KLMA 30378 OG M1 M9 ERAD sec Dsk2p Rad23p Png1p Uba1p complex | KLMA 30378 OG M1 M9 misf G6 [cytoplasm] → 4 N-acetyl-alpha-D-glucosamine 1-phosphate [cytoplasm] + 15 D-mannose [endoplasmic reticulum] + KLMA 30378 misfolding [cytoplasm] | several | - | - | -
KLMA 30378 OG M1 M8 GNG G4 GOG G2 mature LDSV Arf1p Sec3p Sec5p Sec6p Sec8p Sec10p Sec15p Exo70p Exo84p Sec4p Chc1p Clc1p | H2O [cytoplasm] + GTP [cytoplasm] + KLMA 30378 OG M1 M8 GNG G4 GOG G2 mature[Golgi] [Golgi] → H+ [cytoplasm] + phosphate [cytoplasm] + GDP [cytoplasm] + KLMA_30378_folding [cell envelope] | several | - | - | -
r_0877_fwd_complex_formation | KLMA_30378_folding [cell envelope] → r 0877 fwd complex [cytoplasm] | several | - | - | -
r_0877_rvs_complex_formation | KLMA_30378_folding [cell envelope] → r 0877 rvs complex [cytoplasm] | several | - | - | -
r_0878_fwd_complex_formation | KLMA_30378_folding [cell envelope] → r 0878 fwd complex [cytoplasm] | several | - | - | -
r_0878_rvs_complex_formation | KLMA_30378_folding [cell envelope] → r 0878 rvs complex [cytoplasm] | several | - | - | -
r_1173_6_fwd_complex_formation | KLMA_30378_folding [cell envelope] → r 1173 6 fwd complex [cytoplasm] | several | - | - | -
r_1173_6_rvs_complex_formation | KLMA_30378_folding [cell envelope] → r 1173 6 rvs complex [cytoplasm] | several | - | - | -
KLMA_30412 Signal peptidase | H2O [cytoplasm] + KLMA 30412 translocate 3 [cytoplasm] → KLMA_30412 [endoplasmic reticulum] + KLMA_30412_sp [endoplasmic reticulum] | several | - | - | -
KLMA_30412_export sp to cytosol | KLMA_30412_sp [endoplasmic reticulum] → KLMA 30412 sp [cytoplasm] | several | - | - | -
KLMA_30412_Survaliancecplx formation of misfoled protein_Yos9p_Hrd1p_Hrd3p | 8 Ubiquitin for Transfer [cytoplasm] + KLMA_30412_misf_G5 [endoplasmic reticulum] → 8 Ubiquitin [cytoplasm] + KLMA 30412 misf G6 [cytoplasm] | several | - | - | -
KLMA 30412 mature LDSV Arf1p Sec3p Sec5p Sec6p Sec8p Sec10p Sec15p Exo70p Exo84p Sec4p Chc1p Clc1p | H2O [cytoplasm] + GTP [cytoplasm] + KLMA 30412 mature[Golgi] [Golgi] → H+ [cytoplasm] + phosphate [cytoplasm] + GDP [cytoplasm] + KLMA_30412_folding [cell envelope] | several | - | - | -
r_0347_complex_formation | KLMA_30412_folding [cell envelope] → r 0347 complex [cytoplasm] | several | - | - | -
r_0404_1_complex_formation | KLMA_30412_folding [cell envelope] → r 0404 1 complex [cytoplasm] | several | - | - | -
r_0405_1_complex_formation | KLMA_30412_folding [cell envelope] → r 0405 1 complex [cytoplasm] | several | - | - | -
r_0406_1_complex_formation | KLMA_30412_folding [cell envelope] → r 0406 1 complex [cytoplasm] | several | - | - | -
KLMA_30418_Post_translation_PSTA_sec_BIP_NEFS_complex | 13 ATP [cytoplasm] + 13 H2O [cytoplasm] + KLMA 30418 translocate 3 [cytoplasm] → 13 H+ [cytoplasm] + 13 ADP [cytoplasm] + 13 phosphate [cytoplasm] + KLMA_30418 [endoplasmic reticulum] | several | - | - | -
KLMA_30418_Survaliancecplx formation of misfoled protein_Yos9p_Hrd1p_Hrd3p | 8 Ubiquitin for Transfer [cytoplasm] + KLMA_30418_misf_G5 [endoplasmic reticulum] → 8 Ubiquitin [cytoplasm] + KLMA 30418 misf G6 [cytoplasm] | several | - | - | -
KLMA 30418 mature LDSV Arf1p Sec3p Sec5p Sec6p Sec8p Sec10p Sec15p Exo70p Exo84p Sec4p Chc1p Clc1p | H2O [cytoplasm] + GTP [cytoplasm] + KLMA 30418 mature[Golgi] [Golgi] → H+ [cytoplasm] + phosphate [cytoplasm] + GDP [cytoplasm] + KLMA_30418_folding [cell envelope] | several | - | - | -
r_0423_2_complex_formation | KLMA_30418_folding [cell envelope] → r 0423 2 complex [cytoplasm] | several | - | - | -
KLMA_30421_Post_translation_PSTA_sec_BIP_NEFS_complex | 16 ATP [cytoplasm] + 16 H2O [cytoplasm] + KLMA 30421 translocate 3 [cytoplasm] → 16 H+ [cytoplasm] + 16 ADP [cytoplasm] + 16 phosphate [cytoplasm] + KLMA_30421 [endoplasmic reticulum] | several | - | - | -
KLMA_30421_ERADM_sec_Sbh1p_Sss1p_Ssh1p_Cdc48p_Ubx2p_Ufd1p_Npl4p_complex | 8 Ubiquitin for Transfer [cytoplasm] + KLMA_30421_misf_G5 [endoplasmic reticulum] → 8 Ubiquitin [cytoplasm] + KLMA 30421 misf G6 [cytoplasm] | several | - | - | -
KLMA 30421 mature GLER COPI formation Arf1p Gea1p Gea2p Rer1p Erd2p Cop1p Sec26p Sec27p Sec21p Ret2p Sec28p Ret3p | 2 H2O [cytoplasm] + 2 GTP [cytoplasm] + KLMA 30421 mature[Golgi] [Golgi] → 2 H+ [cytoplasm] + 2 phosphate [cytoplasm] + 2 GDP [cytoplasm] + KLMA 30421 mature COPI G1 [cytoplasm] | several | - | - | -
KLMA 30421 mature GLER COPI uncoating and fission Rer1p Ret2p Cop1p Sec27p Sec21p Bet1p | KLMA 30421 mature COPI G1 [cytoplasm] → KLMA_30421_mature [endoplasmic reticulum] | several | - | - | -
Importing KLMA_30424 into m | KLMA 30424 peptide [cytoplasm] → KLMA 30424 peptide [mitochondrion] | several | - | - | -
export KLMA_30424 subunit from m | KLMA 30424 subunit [mitochondrion] → KLMA 30424 subunit [cytoplasm] | several | - | - | -
KLMA_30426_Post_translation_PSTA_sec_BIP_NEFS_complex | 14 ATP [cytoplasm] + 14 H2O [cytoplasm] + KLMA 30426 translocate 3 [cytoplasm] → 14 H+ [cytoplasm] + 14 ADP [cytoplasm] + 14 phosphate [cytoplasm] + KLMA_30426 [endoplasmic reticulum] | several | - | - | -
KLMA_30426_ERADM_sec_Sbh1p_Sss1p_Ssh1p_Cdc48p_Ubx2p_Ufd1p_Npl4p_complex | 8 Ubiquitin for Transfer [cytoplasm] + KLMA_30426_misf_G5 [endoplasmic reticulum] → 8 Ubiquitin [cytoplasm] + KLMA 30426 misf G6 [cytoplasm] | several | - | - | -
KLMA 30426 mature GLER COPI formation Arf1p Gea1p Gea2p Rer1p Erd2p Cop1p Sec26p Sec27p Sec21p Ret2p Sec28p Ret3p | 2 H2O [cytoplasm] + 2 GTP [cytoplasm] + KLMA 30426 mature[Golgi] [Golgi] → 2 H+ [cytoplasm] + 2 phosphate [cytoplasm] + 2 GDP [cytoplasm] + KLMA 30426 mature COPI G1 [cytoplasm] | several | - | - | -
KLMA 30426 mature GLER COPI uncoating and fission Rer1p Ret2p Cop1p Sec27p Sec21p Bet1p | KLMA 30426 mature COPI G1 [cytoplasm] → KLMA_30426_mature [endoplasmic reticulum] | several | - | - | -
KLMA_30430 Signal peptidase | H2O [cytoplasm] + KLMA 30430 translocate 3 [cytoplasm] → KLMA_30430 [endoplasmic reticulum] + KLMA_30430_sp [endoplasmic reticulum] | several | - | - | -
KLMA_30430_ERNG_NG_OSTC_complex ER N-glycosylation | Glucose(3)Mannose(9)GlucoseNAc(2)-PP-dolichol [endoplasmic reticulum] + KLMA_30430 [endoplasmic reticulum] → dolichyl phosphate[endoplasmic reticulum] + KLMA_30430_G3M9 [endoplasmic reticulum] | several | - | - | -
KLMA_30430_export sp to cytosol | KLMA_30430_sp [endoplasmic reticulum] → KLMA 30430 sp [cytoplasm] | several | - | - | -
KLMA 30430 M9 ERADM sec Sbh1p Sss1p Ssh1p Cdc48p Ubx2p Ufd1p Npl4p complex | 8 Ubiquitin for Transfer [cytoplasm] + KLMA_30430_M9_misf_G5 [endoplasmic reticulum] → 8 Ubiquitin [cytoplasm] + KLMA 30430 M9 misf G6 [cytoplasm] | several | - | - | -
KLMA 30430 M9 ERAD sec Dsk2p Rad23p Png1p Uba1p complex | KLMA 30430 M9 misf G6 [cytoplasm] → 2 N-acetyl-alpha-D-glucosamine 1-phosphate [cytoplasm] + 7 D-mannose [endoplasmic reticulum] + KLMA 30430 misfolding [cytoplasm] | several | - | - | -
KLMA 30430 M8 GNG G4 mature GLER COPI formation Arf1p Gea1p Gea2p Rer1p Erd2p Cop1p Sec26p Sec27p Sec21p Ret2p Sec28p Ret3p | 2 H2O [cytoplasm] + 2 GTP [cytoplasm] + KLMA 30430 M8 GNG G4 mature[Golgi] [Golgi] → 2 H+ [cytoplasm] + 2 phosphate [cytoplasm] + 2 GDP [cytoplasm] + KLMA 30430 M8 GNG G4 mature COPI G1 [cytoplasm] | several | - | - | -
KLMA 30430 M8 GNG G4 mature GLER COPI uncoating and fission Rer1p Ret2p Cop1p Sec27p Sec21p Bet1p | KLMA 30430 M8 GNG G4 mature COPI G1 [cytoplasm] → KLMA_30430_mature [endoplasmic reticulum] | several | - | - | -
KLMA_30456 Signal peptidase | H2O [cytoplasm] + KLMA 30456 translocate 3 [cytoplasm] → KLMA_30456 [endoplasmic reticulum] + KLMA_30456_sp [endoplasmic reticulum] | several | - | - | -
KLMA_30456_OG_EROG_Pmt2p_Pmt5p_Pmt1p_Pmt6p_Pmt4p_Pmt3p_complex ER O-glycosylation | 4 dolichyl D-mannosyl phosphate [endoplasmic reticulum] + KLMA_30456 [endoplasmic reticulum] → 4 dolichyl phosphate[endoplasmic reticulum] + KLMA_30456_OG_M1 [endoplasmic reticulum] | several | - | - | -
KLMA_30456_export sp to cytosol | KLMA_30456_sp [endoplasmic reticulum] → KLMA 30456 sp [cytoplasm] | several | - | - | -
KLMA 30456 OG M1 ERADM sec Sbh1p Sss1p Ssh1p Cdc48p Ubx2p Ufd1p Npl4p complex | 8 Ubiquitin for Transfer [cytoplasm] + KLMA_30456_OG_M1_misf_G5 [endoplasmic reticulum] → 8 Ubiquitin [cytoplasm] + KLMA 30456 OG M1 misf G6 [cytoplasm] | several | - | - | -
KLMA 30456 OG M1 ERAD sec Dsk2p Rad23p Png1p Uba1p complex | KLMA 30456 OG M1 misf G6 [cytoplasm] → 4 D-mannose [endoplasmic reticulum] + KLMA 30456 misfolding [cytoplasm] | several | - | - | -
KLMA 30456 OG M1 GOG G2 mature GLER COPI formation Arf1p Gea1p Gea2p Rer1p Erd2p Cop1p Sec26p Sec27p Sec21p Ret2p Sec28p Ret3p | 2 H2O [cytoplasm] + 2 GTP [cytoplasm] + KLMA 30456 OG M1 GOG G2 mature[Golgi] [Golgi] → 2 H+ [cytoplasm] + 2 phosphate [cytoplasm] + 2 GDP [cytoplasm] + KLMA 30456 OG M1 GOG G2 mature COPI G1 [cytoplasm] | several | - | - | -
KLMA 30456 OG M1 GOG G2 mature GLER COPI uncoating and fission Rer1p Ret2p Cop1p Sec27p Sec21p Bet1p | KLMA 30456 OG M1 GOG G2 mature COPI G1 [cytoplasm] → KLMA_30456_mature [endoplasmic reticulum] | several | - | - | -
KLMA_30461_Post_translation_PSTA_sec_BIP_NEFS_complex | 11 ATP [cytoplasm] + 11 H2O [cytoplasm] + KLMA 30461 translocate 3 [cytoplasm] → 11 H+ [cytoplasm] + 11 ADP [cytoplasm] + 11 phosphate [cytoplasm] + KLMA_30461 [endoplasmic reticulum] | several | - | - | -
KLMA_30461_ERADM_sec_Sbh1p_Sss1p_Ssh1p_Cdc48p_Ubx2p_Ufd1p_Npl4p_complex | 8 Ubiquitin for Transfer [cytoplasm] + KLMA_30461_misf_G5 [endoplasmic reticulum] → 8 Ubiquitin [cytoplasm] + KLMA 30461 misf G6 [cytoplasm] | several | - | - | -
KLMA 30461 mature GLER COPI formation Arf1p Gea1p Gea2p Rer1p Erd2p Cop1p Sec26p Sec27p Sec21p Ret2p Sec28p Ret3p | 2 H2O [cytoplasm] + 2 GTP [cytoplasm] + KLMA 30461 mature[Golgi] [Golgi] → 2 H+ [cytoplasm] + 2 phosphate [cytoplasm] + 2 GDP [cytoplasm] + KLMA 30461 mature COPI G1 [cytoplasm] | several | - | - | -
KLMA 30461 mature GLER COPI uncoating and fission Rer1p Ret2p Cop1p Sec27p Sec21p Bet1p | KLMA 30461 mature COPI G1 [cytoplasm] → KLMA_30461_mature [endoplasmic reticulum] | several | - | - | -
KLMA_30468_Post_translation_PSTA_sec_BIP_NEFS_complex | 11 ATP [cytoplasm] + 11 H2O [cytoplasm] + KLMA 30468 translocate 3 [cytoplasm] → 11 H+ [cytoplasm] + 11 ADP [cytoplasm] + 11 phosphate [cytoplasm] + KLMA_30468 [endoplasmic reticulum] | several | - | - | -
KLMA_30468_Survaliancecplx formation of misfoled protein_Yos9p_Hrd1p_Hrd3p | 8 Ubiquitin for Transfer [cytoplasm] + KLMA_30468_misf_G5 [endoplasmic reticulum] → 8 Ubiquitin [cytoplasm] + KLMA 30468 misf G6 [cytoplasm] | several | - | - | -
KLMA 30468 mature LDSV Arf1p Sec3p Sec5p Sec6p Sec8p Sec10p Sec15p Exo70p Exo84p Sec4p Chc1p Clc1p | H2O [cytoplasm] + GTP [cytoplasm] + KLMA 30468 mature[Golgi] [Golgi] → H+ [cytoplasm] + phosphate [cytoplasm] + GDP [cytoplasm] + KLMA_30468_folding [cell envelope] | several | - | - | -
r_1025_complex_formation | KLMA_30468_folding [cell envelope] → r 1025 complex [cytoplasm] | several | - | - | -
KLMA_30480_Post_translation_PSTA_sec_BIP_NEFS_complex | 11 ATP [cytoplasm] + 11 H2O [cytoplasm] + KLMA 30480 translocate 3 [cytoplasm] → 11 H+ [cytoplasm] + 11 ADP [cytoplasm] + 11 phosphate [cytoplasm] + KLMA_30480 [endoplasmic reticulum] | several | - | - | -
KLMA_30480_Survaliancecplx formation of misfoled protein_Yos9p_Hrd1p_Hrd3p | 8 Ubiquitin for Transfer [cytoplasm] + KLMA_30480_misf_G5 [endoplasmic reticulum] → 8 Ubiquitin [cytoplasm] + KLMA 30480 misf G6 [cytoplasm] | several | - | - | -
KLMA 30480 mature LDSV Arf1p Sec3p Sec5p Sec6p Sec8p Sec10p Sec15p Exo70p Exo84p Sec4p Chc1p Clc1p | H2O [cytoplasm] + GTP [cytoplasm] + KLMA 30480 mature[Golgi] [Golgi] → H+ [cytoplasm] + phosphate [cytoplasm] + GDP [cytoplasm] + KLMA_30480_folding [cell envelope] | several | - | - | -
r_0515_fwd_complex_formation | KLMA_30480_folding [cell envelope] → r 0515 fwd complex [cytoplasm] | several | - | - | -
r_0515_rvs_complex_formation | KLMA_30480_folding [cell envelope] → r 0515 rvs complex [cytoplasm] | several | - | - | -
r_0554_2_fwd_complex_formation | KLMA_30480_folding [cell envelope] → r 0554 2 fwd complex [cytoplasm] | several | - | - | -
r_0554_2_rvs_complex_formation | KLMA_30480_folding [cell envelope] → r 0554 2 rvs complex [cytoplasm] | several | - | - | -
KLMA_30485_Post_translation_PSTB_sec_Get1_Get2_complex | KLMA 30485 translocate 2 [cytoplasm] → KLMA_30485 [endoplasmic reticulum] | several | - | - | -
KLMA 30485 GPI G6 OG M1 M9 ERADM sec Sbh1p Sss1p Ssh1p Cdc48p Ubx2p Ufd1p Npl4p complex | 8 Ubiquitin for Transfer [cytoplasm] + KLMA_30485_GPI_G6_OG_M1_M9_misf_G5 [endoplasmic reticulum] → 8 Ubiquitin [cytoplasm] + KLMA 30485 GPI G6 OG M1 M9 misf G6 [cytoplasm] | several | - | - | -
KLMA 30485 GPI G6 OG M1 M9 ERAD sec Dsk2p Rad23p Png1p Uba1p complex | KLMA 30485 GPI G6 OG M1 M9 misf G6 [cytoplasm] → 6 N-acetyl-alpha-D-glucosamine 1-phosphate [cytoplasm] + 22 D-mannose [endoplasmic reticulum] + KLMA 30485 misfolding [cytoplasm] | several | - | - | -
KLMA 30485 GPI G6 OG M1 M8 GNG G4 GOG G2 mature GLER COPI formation Arf1p Gea1p Gea2p Rer1p Erd2p Cop1p Sec26p Sec27p Sec21p Ret2p Sec28p Ret3p | 2 H2O [cytoplasm] + 2 GTP [cytoplasm] + KLMA 30485 GPI G6 OG M1 M8 GNG G4 GOG G2 mature[Golgi] [Golgi] → 2 H+ [cytoplasm] + 2 phosphate [cytoplasm] + 2 GDP [cytoplasm] + KLMA 30485 GPI G6 OG M1 M8 GNG G4 GOG G2 mature COPI G1 [cytoplasm] | several | - | - | -
KLMA 30485 GPI G6 OG M1 M8 GNG G4 GOG G2 mature GLER COPI uncoating and fission Rer1p Ret2p Cop1p Sec27p Sec21p Bet1p | KLMA 30485 GPI G6 OG M1 M8 GNG G4 GOG G2 mature COPI G1 [cytoplasm] → KLMA_30485_mature [endoplasmic reticulum] | several | - | - | -
KLMA_30485_GPI_G6_OG_M1_M8_GNG_G4_GOG_G2_mature_GLER3_final demand | KLMA_30485_mature [endoplasmic reticulum] → KLMA_30485_folding [endoplasmic reticulum membrane] | several | - | - | -
r_0312_complex_formation | KLMA_30485_folding [endoplasmic reticulum membrane] → r 0312 complex [cytoplasm] | several | - | - | -
r_0329_complex_formation | KLMA_30485_folding [endoplasmic reticulum membrane] → r 0329 complex [cytoplasm] | several | - | - | -
KLMA_30497_Post_translation_PSTA_sec_BIP_NEFS_complex | 45 ATP [cytoplasm] + 45 H2O [cytoplasm] + KLMA 30497 translocate 3 [cytoplasm] → 45 H+ [cytoplasm] + 45 ADP [cytoplasm] + 45 phosphate [cytoplasm] + KLMA_30497 [endoplasmic reticulum] | several | - | - | -
KLMA_30497_Survaliancecplx formation of misfoled protein_Yos9p_Hrd1p_Hrd3p | 8 Ubiquitin for Transfer [cytoplasm] + KLMA_30497_misf_G5 [endoplasmic reticulum] → 8 Ubiquitin [cytoplasm] + KLMA 30497 misf G6 [cytoplasm] | several | - | - | -
KLMA 30497 mature LDSV Arf1p Sec3p Sec5p Sec6p Sec8p Sec10p Sec15p Exo70p Exo84p Sec4p Chc1p Clc1p | H2O [cytoplasm] + GTP [cytoplasm] + KLMA 30497 mature[Golgi] [Golgi] → H+ [cytoplasm] + phosphate [cytoplasm] + GDP [cytoplasm] + KLMA_30497_folding [cell envelope] | several | - | - | -
r_0112_2_fwd_complex_formation | KLMA_30497_folding [cell envelope] → r 0112 2 fwd complex [cytoplasm] | several | - | - | -
r_0112_2_rvs_complex_formation | KLMA_30497_folding [cell envelope] → r 0112 2 rvs complex [cytoplasm] | several | - | - | -
KLMA_30505 Signal peptidase | H2O [cytoplasm] + KLMA 30505 translocate 3 [cytoplasm] → KLMA_30505 [endoplasmic reticulum] + KLMA_30505_sp [endoplasmic reticulum] | several | - | - | -
KLMA_30505_ERNG_NG_OSTC_complex ER N-glycosylation | 5 Glucose(3)Mannose(9)GlucoseNAc(2)-PP-dolichol [endoplasmic reticulum] + KLMA_30505 [endoplasmic reticulum] → 5 dolichyl phosphate[endoplasmic reticulum] + KLMA_30505_G3M9 [endoplasmic reticulum] | several | - | - | -
KLMA_30505_export sp to cytosol | KLMA_30505_sp [endoplasmic reticulum] → KLMA 30505 sp [cytoplasm] | several | - | - | -
KLMA 30505 M9 ERADM sec Sbh1p Sss1p Ssh1p Cdc48p Ubx2p Ufd1p Npl4p complex | 8 Ubiquitin for Transfer [cytoplasm] + KLMA_30505_M9_misf_G5 [endoplasmic reticulum] → 8 Ubiquitin [cytoplasm] + KLMA 30505 M9 misf G6 [cytoplasm] | several | - | - | -
KLMA 30505 M9 ERAD sec Dsk2p Rad23p Png1p Uba1p complex | KLMA 30505 M9 misf G6 [cytoplasm] → 10 N-acetyl-alpha-D-glucosamine 1-phosphate [cytoplasm] + 35 D-mannose [endoplasmic reticulum] + KLMA 30505 misfolding [cytoplasm] | several | - | - | -
KLMA 30505 M8 GNG G4 mature GLER COPI formation Arf1p Gea1p Gea2p Rer1p Erd2p Cop1p Sec26p Sec27p Sec21p Ret2p Sec28p Ret3p | 2 H2O [cytoplasm] + 2 GTP [cytoplasm] + KLMA 30505 M8 GNG G4 mature[Golgi] [Golgi] → 2 H+ [cytoplasm] + 2 phosphate [cytoplasm] + 2 GDP [cytoplasm] + KLMA 30505 M8 GNG G4 mature COPI G1 [cytoplasm] | several | - | - | -
KLMA 30505 M8 GNG G4 mature GLER COPI uncoating and fission Rer1p Ret2p Cop1p Sec27p Sec21p Bet1p | KLMA 30505 M8 GNG G4 mature COPI G1 [cytoplasm] → KLMA_30505_mature [endoplasmic reticulum] | several | - | - | -
KLMA_30509_Post_translation_PSTA_sec_BIP_NEFS_complex | 14 ATP [cytoplasm] + 14 H2O [cytoplasm] + KLMA 30509 translocate 3 [cytoplasm] → 14 H+ [cytoplasm] + 14 ADP [cytoplasm] + 14 phosphate [cytoplasm] + KLMA_30509 [endoplasmic reticulum] | several | - | - | -
KLMA_30509_Survaliancecplx formation of misfoled protein_Yos9p_Hrd1p_Hrd3p | 8 Ubiquitin for Transfer [cytoplasm] + KLMA_30509_misf_G5 [endoplasmic reticulum] → 8 Ubiquitin [cytoplasm] + KLMA 30509 misf G6 [cytoplasm] | several | - | - | -
KLMA 30509 mature LDSV Arf1p Sec3p Sec5p Sec6p Sec8p Sec10p Sec15p Exo70p Exo84p Sec4p Chc1p Clc1p | H2O [cytoplasm] + GTP [cytoplasm] + KLMA 30509 mature[Golgi] [Golgi] → H+ [cytoplasm] + phosphate [cytoplasm] + GDP [cytoplasm] + KLMA_30509_folding [cell envelope] | several | - | - | -
r_1318_17_complex_formation | KLMA_30509_folding [cell envelope] → r 1318 17 complex [cytoplasm] | several | - | - | -
r_1319_17_fwd_complex_formation | KLMA_30509_folding [cell envelope] → r 1319 17 fwd complex [cytoplasm] | several | - | - | -
r_1319_17_rvs_complex_formation | KLMA_30509_folding [cell envelope] → r 1319 17 rvs complex [cytoplasm] | several | - | - | -
r_1327_17_complex_formation | KLMA_30509_folding [cell envelope] → r 1327 17 complex [cytoplasm] | several | - | - | -
r_1330_17_complex_formation | KLMA_30509_folding [cell envelope] → r 1330 17 complex [cytoplasm] | several | - | - | -
r_1332_12_complex_formation | KLMA_30509_folding [cell envelope] → r 1332 12 complex [cytoplasm] | several | - | - | -
r_1342_17_complex_formation | KLMA_30509_folding [cell envelope] → r 1342 17 complex [cytoplasm] | several | - | - | -
r_1345_12_complex_formation | KLMA_30509_folding [cell envelope] → r 1345 12 complex [cytoplasm] | several | - | - | -
r_1354_17_complex_formation | KLMA_30509_folding [cell envelope] → r 1354 17 complex [cytoplasm] | several | - | - | -
r_1356_15_complex_formation | KLMA_30509_folding [cell envelope] → r 1356 15 complex [cytoplasm] | several | - | - | -
r_1357_18_complex_formation | KLMA_30509_folding [cell envelope] → r 1357 18 complex [cytoplasm] | several | - | - | -
r_1361_17_complex_formation | KLMA_30509_folding [cell envelope] → r 1361 17 complex [cytoplasm] | several | - | - | -
r_1363_18_complex_formation | KLMA_30509_folding [cell envelope] → r 1363 18 complex [cytoplasm] | several | - | - | -
r_1364_17_complex_formation | KLMA_30509_folding [cell envelope] → r 1364 17 complex [cytoplasm] | several | - | - | -
r_1365_17_complex_formation | KLMA_30509_folding [cell envelope] → r 1365 17 complex [cytoplasm] | several | - | - | -
r_1367_18_complex_formation | KLMA_30509_folding [cell envelope] → r 1367 18 complex [cytoplasm] | several | - | - | -
r_1368_15_complex_formation | KLMA_30509_folding [cell envelope] → r 1368 15 complex [cytoplasm] | several | - | - | -
r_1369_17_complex_formation | KLMA_30509_folding [cell envelope] → r 1369 17 complex [cytoplasm] | several | - | - | -
r_1371_17_complex_formation | KLMA_30509_folding [cell envelope] → r 1371 17 complex [cytoplasm] | several | - | - | -
r_1373_17_complex_formation | KLMA_30509_folding [cell envelope] → r 1373 17 complex [cytoplasm] | several | - | - | -
r_1374_17_complex_formation | KLMA_30509_folding [cell envelope] → r 1374 17 complex [cytoplasm] | several | - | - | -
r_1375_17_complex_formation | KLMA_30509_folding [cell envelope] → r 1375 17 complex [cytoplasm] | several | - | - | -
r_1376_17_complex_formation | KLMA_30509_folding [cell envelope] → r 1376 17 complex [cytoplasm] | several | - | - | -
r_1377_18_complex_formation | KLMA_30509_folding [cell envelope] → r 1377 18 complex [cytoplasm] | several | - | - | -
r_1378_18_complex_formation | KLMA_30509_folding [cell envelope] → r 1378 18 complex [cytoplasm] | several | - | - | -
r_1379_17_complex_formation | KLMA_30509_folding [cell envelope] → r 1379 17 complex [cytoplasm] | several | - | - | -
r_1394_6_fwd_complex_formation | KLMA_30509_folding [cell envelope] → r 1394 6 fwd complex [cytoplasm] | several | - | - | -
r_1394_6_rvs_complex_formation | KLMA_30509_folding [cell envelope] → r 1394 6 rvs complex [cytoplasm] | several | - | - | -
r_1401_17_complex_formation | KLMA_30509_folding [cell envelope] → r 1401 17 complex [cytoplasm] | several | - | - | -
r_1402_17_complex_formation | KLMA_30509_folding [cell envelope] → r 1402 17 complex [cytoplasm] | several | - | - | -
r_1403_17_complex_formation | KLMA_30509_folding [cell envelope] → r 1403 17 complex [cytoplasm] | several | - | - | -
r_1559_17_complex_formation | KLMA_30509_folding [cell envelope] → r 1559 17 complex [cytoplasm] | several | - | - | -
r_1560_17_complex_formation | KLMA_30509_folding [cell envelope] → r 1560 17 complex [cytoplasm] | several | - | - | -
Importing KLMA_30527 into m | KLMA 30527 peptide [cytoplasm] → KLMA 30527 peptide [mitochondrion] | several | - | - | -
export KLMA_30527 subunit from m | KLMA 30527 subunit [mitochondrion] → KLMA 30527 subunit [cytoplasm] | several | - | - | -
Importing KLMA_30530 into m | KLMA 30530 peptide [cytoplasm] → KLMA 30530 peptide [mitochondrion] | several | - | - | -
export KLMA_30530 subunit from m | KLMA 30530 subunit [mitochondrion] → KLMA 30530 subunit [cytoplasm] | several | - | - | -
KLMA_30539 Signal peptidase | H2O [cytoplasm] + KLMA 30539 translocate 3 [cytoplasm] → KLMA_30539 [endoplasmic reticulum] + KLMA_30539_sp [endoplasmic reticulum] | several | - | - | -
KLMA_30539_ERNG_NG_OSTC_complex ER N-glycosylation | 6 Glucose(3)Mannose(9)GlucoseNAc(2)-PP-dolichol [endoplasmic reticulum] + KLMA_30539 [endoplasmic reticulum] → 6 dolichyl phosphate[endoplasmic reticulum] + KLMA_30539_G3M9 [endoplasmic reticulum] | several | - | - | -
KLMA_30539_export sp to cytosol | KLMA_30539_sp [endoplasmic reticulum] → KLMA 30539 sp [cytoplasm] | several | - | - | -
KLMA 30539 M9 ERADM sec Sbh1p Sss1p Ssh1p Cdc48p Ubx2p Ufd1p Npl4p complex | 8 Ubiquitin for Transfer [cytoplasm] + KLMA_30539_M9_misf_G5 [endoplasmic reticulum] → 8 Ubiquitin [cytoplasm] + KLMA 30539 M9 misf G6 [cytoplasm] | several | - | - | -
KLMA 30539 M9 ERAD sec Dsk2p Rad23p Png1p Uba1p complex | KLMA 30539 M9 misf G6 [cytoplasm] → 12 N-acetyl-alpha-D-glucosamine 1-phosphate [cytoplasm] + 42 D-mannose [endoplasmic reticulum] + KLMA 30539 misfolding [cytoplasm] | several | - | - | -
KLMA 30539 M8 GNG G4 mature GLER COPI formation Arf1p Gea1p Gea2p Rer1p Erd2p Cop1p Sec26p Sec27p Sec21p Ret2p Sec28p Ret3p | 2 H2O [cytoplasm] + 2 GTP [cytoplasm] + KLMA 30539 M8 GNG G4 mature[Golgi] [Golgi] → 2 H+ [cytoplasm] + 2 phosphate [cytoplasm] + 2 GDP [cytoplasm] + KLMA 30539 M8 GNG G4 mature COPI G1 [cytoplasm] | several | - | - | -
KLMA 30539 M8 GNG G4 mature GLER COPI uncoating and fission Rer1p Ret2p Cop1p Sec27p Sec21p Bet1p | KLMA 30539 M8 GNG G4 mature COPI G1 [cytoplasm] → KLMA_30539_mature [endoplasmic reticulum] | several | - | - | -
KLMA_30545 Signal peptidase | H2O [cytoplasm] + KLMA 30545 translocate 3 [cytoplasm] → KLMA_30545 [endoplasmic reticulum] + KLMA_30545_sp [endoplasmic reticulum] | several | - | - | -
KLMA_30545_ERNG_NG_OSTC_complex ER N-glycosylation | 5 Glucose(3)Mannose(9)GlucoseNAc(2)-PP-dolichol [endoplasmic reticulum] + KLMA_30545 [endoplasmic reticulum] → 5 dolichyl phosphate[endoplasmic reticulum] + KLMA_30545_G3M9 [endoplasmic reticulum] | several | - | - | -
KLMA_30545_export sp to cytosol | KLMA_30545_sp [endoplasmic reticulum] → KLMA 30545 sp [cytoplasm] | several | - | - | -
KLMA_30545_M9_Survaliancecplx formation of misfoled protein_Yos9p_Hrd1p_Hrd3p | 8 Ubiquitin for Transfer [cytoplasm] + KLMA_30545_M9_misf_G5 [endoplasmic reticulum] → 8 Ubiquitin [cytoplasm] + KLMA 30545 M9 misf G6 [cytoplasm] | several | - | - | -